One subsystem of AGORA2 Enterococcus faecalis UAA943, a genome-scale metabolic model of Enterococcus faecalis UAA943, version 2.01: 4 reactions and 4 genes.

1. Acetoacetyl Coenzyme A:Acetate Coa-Transferase, EC 6.2.1.16
   Acetoacetate + ATP + CoA => Acetoacetyl-CoA + AMP + Diphosphate  (cytosol)
   Genes: unknown gene and SCU_RS05390
   Rhea 16120; KEGG R01357; MetaNetX MNXR95136

2. 2-Oxobutanoate formate lyase, EC 2.3.1.54
   2-Oxobutanoate + CoA => Formate + Propanoyl-CoA  (cytosol)
   Genes: SCU_RS11015
   MetaNetX MNXR3938

3. Phosphate acetyltransferase, EC 2.3.1.8
   phosphate + Propanoyl-CoA => CoA + Propanoyl phosphate  (cytosol)
   Genes: SCU_RS07130
   MetaNetX MNXR4501

4. Propionate kinase, EC 2.7.2.1
   ADP + Propanoyl phosphate <=> ATP + Propionate  (cytosol)
   Genes: SCU_RS12845
   MetaNetX MNXR4375

Genes: SCU_RS05390, SCU_RS11015, SCU_RS12845, SCU_RS07130

Subsystem: Propanoate metabolism